Pathway: RNA degradation - Sphingomonas sp. LM7
KEGG pathway splm03018
Organism: Sphingomonas sp. LM7 (Prokaryotes > Bacteria > Alphaproteobacteria > Sphingomonas)
Derived from the reference map by orthology, which does not show that the pathway is active here.
Class: Genetic Information Processing > Folding, sorting and degradation

The correct processing, quality control and turnover of cellular RNA molecules are critical to many aspects in the expression of genetic information. In eukaryotes, two major pathways of mRNA decay exist and both pathways are initiated by poly(A) shortening of the mRNA. In the 5' to 3' pathway, this is followed by decapping which then permits the 5' to 3' exonucleolytic degradation of transcripts. In the 3' to 5' pathway, the exosome, a large multisubunit complex, plays a key role. The exosome exists in archaeal cells, too. In bacteria, endoribonuclease E, a key enzyme involved in RNA decay and processing, organizes a protein complex called degradosome. RNase E or R interacts with the phosphate-dependent exoribonuclease polynucleotide phosphorylase, DEAD-box helicases, and additional factors in the RNA-degrading complex.

Genes
- BXU08_05240: RNA pyrophosphohydrolase [K08311; EC 3.6.1.-]
- BXU08_16520: ribonuclease E/G [K08300; EC 3.1.26.12]
- BXU08_05495: phosphopyruvate hydratase [K01689; EC 4.2.1.11]
- BXU08_14690: polyribonucleotide nucleotidyltransferase [K00962; EC 2.7.7.8]
- BXU08_17800: DEAD/DEAH box helicase [K11927; EC 5.6.2.7]
- BXU08_08900: ribonuclease R [K12573; EC 3.1.13.1]
- BXU08_01160: DEAD/DEAH box helicase [K05592; EC 5.6.2.7]
- BXU08_15475: DNA helicase RecQ [K03654; EC 5.6.2.4]
- BXU08_14310: transcription termination factor Rho [K03628]
- BXU08_04495: MBL fold hydrolase [K12574; EC 3.1.-.-]
- BXU08_09765: molecular chaperone DnaK [K04043]
- BXU08_17295: chaperonin GroL [K04077; EC 5.6.1.7]
- BXU08_04900: RNA-binding protein hfq [K03666]
- BXU08_04810: RNA degradosome polyphosphate kinase [K00937; EC 2.7.4.1]
- BXU08_02350: polynucleotide adenylyltransferase [K00970; EC 2.7.7.19]
